A KEGG organism pathway
Organism: Streptomyces stoeckheimensis (Prokaryotes > Bacteria > Actinomycetota > Streptomyces)
Projected from a reference pathway through KEGG orthologs, so not all of it need apply to this organism.
Only part of this genome's gene assignments is listed here.

[Reaction sequence 1 (genes listed for only part of it)]
Step 1: Sulfate => Adenylyl sulfate. ATP + Sulfate <=> Diphosphate + Adenylyl sulfate (R00529, EC 2.7.7.4). Catalysed by sulfate adenylyltransferase subunit 2: cysD (ACE1OC_00380), cysD (ACE1OC_09725).
Step 2: Adenylyl sulfate => 3'-Phosphoadenylyl sulfate. ATP + Adenylyl sulfate <=> ADP + 3'-Phosphoadenylyl sulfate (R00509, EC 2.7.1.25). Catalysed by adenylylsulfate kinase: cysC (ACE1OC_00385), cysC (ACE1OC_09720).
Step 3: 3'-Phosphoadenylyl sulfate => Sulfite. Thioredoxin + 3'-Phosphoadenylyl sulfate <=> Thioredoxin disulfide + Sulfite + Adenosine 3',5'-bisphosphate (R02021, EC 1.8.4.8). Catalysed by phosphoadenosine phosphosulfate reductase: ACE1OC_09715.
Step 4: Sulfite => Hydrogen sulfide. Reaction R00858 or R00859.

The pathway described above: Sulfur cycle - Streptomyces stoeckheimensis
KEGG pathway ssto01320
Class: Pathway map

[Modules complete in this genome]
- Assimilatory sulfate reduction, sulfate => H2S (M00176)
